One subsystem of The Consensus Genome-Scale Metabolic Model of Yeast (hongzhonglu/digital_cell_course), a genome-scale metabolic model of Saccharomyces cerevisiae S288C: 15 reactions and 18 genes.

- CMP + H2O => cytidine + phosphate in the cytoplasm. 5'-nucleotidase (CMP) (EC 3.1.3.-), encoded by PHM8 [YER037W] or SDT1 [YGL224C]. PMID 11934891, 23670538. KEGG R00511; MetaNetX MNXR102034.
- H2O + UMP => phosphate + uridine in the cytoplasm. 5'-nucleotidase (UMP) (EC 3.1.3.-), encoded by PHM8 [YER037W] or SDT1 [YGL224C]. PMID 11934891, 23670538. KEGG R00963; MetaNetX MNXR102032.
- H2O + NAD => ADP-ribose + H+ + nicotinamide in the nucleus. NAD nucleosidase nuclear (EC 3.5.1.-), encoded by SIR2 [YDL042C] or HST4 [YDR191W] or HST1 [YOL068C] or HST3 [YOR025W] or HST2 [YPL015C]. PMID 17482543. KEGG R00102; MetaNetX MNXR101888.
- ATP + NADH => ADP + H+ + NADPH in the cytoplasm. NADH kinase (EC 2.7.1.23, 2.7.1.86), encoded by YEF1 [YEL041W] or UTR1 [YJR049C]. PMID 15978040. KEGG R00105; MetaNetX MNXR106390.
- ATP + H+ + nicotinate + PRPP => ADP + diphosphate + nicotinic acid D-ribonucleotide + phosphate in the mitochondrion. NAPRtase (EC 6.3.4.21), encoded by NPT1 [YOR209C]. KEGG R01724; MetaNetX MNXR101909.
- H2O + nicotinamide => ammonium + nicotinate in the cytoplasm. nicotinamidase (EC 3.5.1.19), encoded by PNC1 [YGL037C]. KEGG R01268; MetaNetX MNXR101977.
- ATP + H+ + nicotinate + PRPP => ADP + diphosphate + nicotinic acid D-ribonucleotide + phosphate in the cytoplasm. NAPRtase (EC 6.3.4.21), encoded by NPT1 [YOR209C]. KEGG R01724; MetaNetX MNXR101909.
- ATP + H+ + nicotinic acid D-ribonucleotide => deamido-NAD(+) + diphosphate in the cytoplasm. nicotinate-nucleotide adenylyltransferase (EC 2.7.7.1, 2.7.7.18), encoded by NMA2 [YGR010W] or NMA1 [YLR328W]. PMID 15078171. KEGG R03005; MetaNetX MNXR101978.
- ATP + deamido-NAD(+) + H2O + L-glutamine => AMP + diphosphate + H+ + L-glutamate + NAD in the cytoplasm. NAD synthase (EC 6.3.5.1), encoded by QNS1 [YHR074W]. PMID 12771147. KEGG R00257; MetaNetX MNXR97678.
- nicotinamide + S-adenosyl-L-methionine => 1-methylnicotinamide + S-adenosyl-L-homocysteine in the cytoplasm. nicotinamide N-methyltransferase (EC 2.1.1.-), encoded by NNT1 [YLR285W]. PMID 12736687. KEGG R01269; MetaNetX MNXR101981.
- ATP + H+ + NMN => diphosphate + NAD in the nucleus. nicotinamide-nucleotide adenylyltransferase (EC 2.7.7.1, 2.7.7.18), encoded by NMA2 [YGR010W] or NMA1 [YLR328W]. PMID 15078171. KEGG R00137; MetaNetX MNXR95841.
- 2 H+ + PRPP + quinolinate => carbon dioxide + diphosphate + nicotinic acid D-ribonucleotide in the cytoplasm. nicotinate-nucleotide diphosphorylase (carboxylating) (EC 2.4.2.19), encoded by BNA6 [YFR047C]. KEGG R03348; MetaNetX MNXR101980.
- 2 H+ + PRPP + quinolinate => carbon dioxide + diphosphate + nicotinic acid D-ribonucleotide in the mitochondrion. nicotinate-nucleotide diphosphorylase (carboxylating) (EC 2.4.2.19), encoded by BNA6 [YFR047C]. KEGG R03348; MetaNetX MNXR101980.
- ATP + nicotinamide riboside => ADP + H+ + NMN in the cytoplasm. ribosylnicotinamide kinase (EC 2.7.1.173, 2.7.1.22), encoded by NRK1 [YNL129W]. PMID 15137942. KEGG R02324; MetaNetX MNXR104069.
- ATP + H+ + NMN => diphosphate + NAD in the cytoplasm. nicotinamide-nucleotide adenylyltransferase (EC 2.7.7.1, 2.7.7.18), encoded by POF1 [YCL047C] or NMA1 [YLR328W]. PMID 15078171. KEGG R00137; MetaNetX MNXR95841.

Genes: PHM8, SDT1, SIR2, HST4, HST1, HST3, HST2, QNS1, YEF1, UTR1, NPT1, PNC1, NNT1, POF1, NMA1, NMA2, BNA6, NRK1

Subsystem: Nicotinate and nicotinamide metabolism